470145.6 (emmamglass/ProbioticsAndWomensHealth): Sphingolipid metabolism
Organism: Phocaeicola coprocola DSM 17136
5 reactions and 28 genes.
The model file names no subsystems; reactions are grouped by the subsystem or pathway that their identifiers have in BiGG, VMH, KEGG or MetaCyc, so a group may be only a fragment of its pathway.
The model names genes by KEGG entries, such as bsa:Bacsa_0882. These are probably homologs, not this organism's own genes.

reaction | equation | compartment | EC | gene rule | PMID
R06099 | LacCer + H2O <-> alpha-D-Galactose + Glucocerebroside | cytosol | 3.2.1.23 | bsa:Bacsa_0882 or psn:Pedsa_3402 or pgn:PGN_1045 or lrs:PX52LOC_03356 or vbl:L21SP4_02132 or pdi:BDI_0983 or vbh:CMV30_05015 or bun:Bun01g_03890 or pgm:PGRAT_12305 or alus:STSP2_02529 or bhf:C3V43_14520 or pmw:B2K_29645 or bsa:Bacsa_2779 or tth:TT_P0220 or pbd:PBOR_13460 or btho:Btheta7330_03323 or btho:Btheta7330_03305 | -
D-galactosyl-N-acylsphingosine galactohydrolase | H2O + Cerebroside <-> Ceramide + alpha-D-Galactose | cytosol | 3.2.1.46 | wfu:AXE80_06115 | -
Digalactosylceramide galactohydrolase | Digalactosylceramide + H2O <-> Cerebroside + beta D-Galactose | cytosol | 3.2.1.22 | bvs:BARVI_03220 or bcel:BcellWH2_00425 or elz:FCS00_03410 | -
Sulfatide sulfohydrolase | Sulfatide + H2O <-> Sulfate + H+ + Cerebroside | cytosol | 3.1.6.1, 3.1.6.8 | ttf:THTE_0881 or aalg:AREALGSMS7_03288 or capr:EQM14_02105 or agd:FRZ59_12500 or vbs:EGM51_04760 or btho:Btheta7330_04967 | -
Acylneuraminyl hydrolase | 5-acetamido-3,5-dideoxy-D-glycero-beta-D-galacto-non-2-ulopyranosonate + Cerebroside <-> GM4 + H2O | cytosol | 3.2.1.18 | bfr:BF1729 | -

Genes: bsa:Bacsa_0882, psn:Pedsa_3402, pgn:PGN_1045, lrs:PX52LOC_03356, vbl:L21SP4_02132, pdi:BDI_0983, vbh:CMV30_05015, bun:Bun01g_03890, pgm:PGRAT_12305, alus:STSP2_02529, bhf:C3V43_14520, pmw:B2K_29645, bsa:Bacsa_2779, tth:TT_P0220, pbd:PBOR_13460, btho:Btheta7330_03323, btho:Btheta7330_03305, bvs:BARVI_03220, bcel:BcellWH2_00425, elz:FCS00_03410, ttf:THTE_0881, aalg:AREALGSMS7_03288, capr:EQM14_02105, agd:FRZ59_12500, vbs:EGM51_04760, btho:Btheta7330_04967, bfr:BF1729, wfu:AXE80_06115